SRR9275274.asm1 (Gibbons-Lab/2021_microbiome_course_data): Central Metabolism
Organism: an organism or community that the file does not name
6 reactions and 11 genes.
The model file names no subsystems; reactions are grouped by the subsystem or pathway that their identifiers have in BiGG, VMH, KEGG or MetaCyc, so a group may be only a fragment of its pathway.

- 3-Hydroxypropanal + H+ + NADH ⇌ 1,3-Propanediol + NAD+ in the cytosol. 1,3-propanediol dehydrogenase (EC 1.1.1.202), encoded by k141_32_95. Rhea 23188, 23189; KEGG R03119; MetaNetX MNXR94691.
- Butanoyl-CoA ⇌ Isobutyryl-CoA in the cytosol. Isobutyryl-CoA mutase (EC 5.4.99.13), encoded by k141_38_122. Rhea 13141, 13142; KEGG R01181; MetaNetX MNXR100777.
- Myo-Inositol + NAD+ → 2-Inosose + H+ + NADH in the cytosol. Inositol 2-dehydrogenase (EC 1.1.1.18), encoded by k141_28_71 or k141_30_175 or k141_43_22. Rhea 16949, 16950; KEGG R01183; MetaNetX MNXR100842.
- Acetoacetate + Succinyl-CoA ⇌ Acetoacetyl-CoA + Succinate in the cytosol. 3-oxoacid CoA-transferase (Succinyl-CoA: acetoacetate) (EC 2.8.3.5), encoded by k141_15_22. Rhea 25480, 25481; KEGG R00410; MetaNetX MNXR102148.
- 2 H+ [periplasm] + Menaquinone 8 [cytosol] + Succinate [cytosol] → Fumarate [cytosol] + 2 H+ [cytosol] + Menaquinol 8 [cytosol]. Fumarate reductase / succinate dehydrogenase (irreversible) (periplasmic, membrane potential dissipating), encoded by k141_15_41 or (k141_90_43 and k141_90_44 and k141_90_45). MetaNetX MNXR99638.
- ATP + Phosphate + Pyruvate → AMP + H+ + Phosphoenolpyruvate + Diphosphate in the cytosol. Pyruvate,phosphate dikinase. (EC 2.7.9.1), encoded by k141_51_48. Rhea 10756, 10757; KEGG R00206; MetaNetX MNXR103107.

Genes: k141_32_95, k141_15_41, k141_90_43, k141_90_44, k141_90_45, k141_38_122, k141_28_71, k141_30_175, k141_43_22, k141_15_22, k141_51_48